Pyrimidine metabolism in Cutibacterium acnes KPA171202
Subsystem of KBase model GCF_000008345.1, a genome-scale metabolic model of Cutibacterium acnes KPA171202. It holds 41 reactions and 30 genes.
The model file names no subsystems; reactions are grouped by the subsystem or pathway that their identifiers have in BiGG, VMH, KEGG or MetaCyc, so a group may be only a fragment of its pathway.

1. ATP:CMP phosphotransferase (rxn00364_c0), EC 2.7.4.14, 2.7.4.25
   ATP + CMP + H+ ⇌ ADP + CDP  (cytosol)
   Genes: PPA_RS06095

2. 2'-Deoxycytidine diphosphate:oxidized-thioredoxin 2'-oxidoreductase (rxn06076_c0), EC 1.17.4.1
   CDP + trdrd → H2O + dCDP + trdox  (cytosol)
   Genes: PPA_RS10665 or PPA_RS10660

3. ATP:dCDP phosphotransferase (rxn01673_c0), EC 2.7.4.6
   ATP + dCDP ⇌ ADP + dCTP  (cytosol)
   Genes: PPA_RS04195

4. ATP:dCMP phosphotransferase (rxn01219_c0), EC 2.7.4.14, 2.7.4.25
   ATP + H+ + dCMP ⇌ ADP + dCDP  (cytosol)
   Genes: PPA_RS06095

5. NADPH:oxidized-thioredoxin oxidoreductase (rxn05289_c0), EC 1.6.4.5, 1.8.1.9
   NADPH + H+ + trdox ⇌ NADP + trdrd  (cytosol)
   Genes: PPA_RS11670

6. 2'-Deoxyuridine 5'-triphosphate:oxydized-thioredoxin 2'-oxidoreductase (rxn05235_c0), EC 1.17.4.2
   CTP + trdrd → H2O + dCTP + trdox  (cytosol)
   Genes: PPA_RS10755

7. 2'-Deoxyuridine 5'-triphosphate:oxydized-thioredoxin 2'-oxidoreductase (rxn05236_c0), EC 1.17.4.2
   UTP + trdrd → H2O + dUTP + trdox  (cytosol)
   Genes: PPA_RS10755

8. ATP:dUDP phosphotransferase (rxn01678_c0), EC 2.7.4.6
   ATP + dUDP ⇌ ADP + dUTP  (cytosol)
   Genes: PPA_RS04195

9. dUTP nucleotidohydrolase (rxn01519_c0), EC 3.6.1.19, 3.6.1.23
   H2O + dUTP → PPi + 2 H+ + dUMP  (cytosol)
   Genes: PPA_RS05310

10. ATP:deoxyuridine 5'-phosphotransferase (rxn01518_c0), EC 2.7.1.21
   ATP + Deoxyuridine ⇌ ADP + H+ + dUMP  (cytosol)
   Genes: PPA_RS05285

11. 2'-Deoxyuridine 5'-monophosphate phosphohydrolase (rxn01521_c0), EC 3.1.3.5
   H2O + dUMP → Phosphate + Deoxyuridine  (cytosol)
   Genes: PPA_RS13110

12. deoxyuridine:orthophosphate 2-deoxy-D-ribosyltransferase (rxn01799_c0), EC 2.4.2.1, 2.4.2.23, 2.4.2.3
   Phosphate + Deoxyuridine ⇌ Uracil + deoxyribose-1-phosphate  (cytosol)
   Genes: PPA_RS08700

13. uracil hydro-lyase (adding D-ribose 5-phosphate;pseudouridine-5'-phosphate-forming) (rxn00776_c0), EC 3.2.-.-, 4.2.1.70
   Uracil + ribose-5-phosphate → H2O + Pseudouridine 5'-phosphate  (cytosol)
   Genes: (PPA_RS07470 and PPA_RS09120) or (PPA_RS03930 and PPA_RS07000)

14. UMP:diphosphate phospho-alpha-D-ribosyltransferase (rxn00711_c0), EC 2.4.2.9
   Uracil + PRPP → PPi + H+ + UMP  (cytosol)
   Genes: PPA_RS11005 and PPA_RS05020

15. Uridine 5'-monophosphate phosphohydrolase (rxn00708_c0), EC 3.1.3.5
   H2O + UMP → Phosphate + Uridine  (cytosol)
   Genes: PPA_RS13110

16. ATP:UMP phosphotransferase (rxn00119_c0), EC 2.7.4.14, 2.7.4.22, 2.7.4.4
   ATP + H+ + UMP → ADP + UDP  (cytosol)

17. thymidine:phosphate deoxy-alpha-D-ribosyltransferase (rxn01146_c0), EC 2.4.2.2, 2.4.2.4
   Phosphate + Thymidine ⇌ Thymine + deoxyribose-1-phosphate  (cytosol)
   Genes: PPA_RS06910

18. 5,10-Methylenetetrahydrofolate:dUMP C-methyltransferase (rxn01520_c0), EC 2.1.1.45
   5-10-Methylenetetrahydrofolate + dUMP → dTMP + Dihydrofolate  (cytosol)
   Genes: PPA_RS08455

19. Thymidylate 5'-phosphohydrolase (rxn01145_c0), EC 3.1.3.35, 3.1.3.5
   H2O + dTMP → Phosphate + Thymidine  (cytosol)
   Genes: PPA_RS13110

20. ATP:thymidine 5'-phosphotransferase (rxn01143_c0), EC 2.7.1.21
   ATP + Thymidine ⇌ ADP + H+ + dTMP  (cytosol)
   Genes: PPA_RS05285

21. ATP:dTMP phosphotransferase (rxn01513_c0), EC 2.7.4.12, 2.7.4.13, 2.7.4.9
   ATP + H+ + dTMP ⇌ ADP + dTDP  (cytosol)
   Genes: PPA_RS01265

22. ATP:dTDP phosphotransferase (rxn01512_c0), EC 2.7.4.6
   ATP + dTDP ⇌ ADP + TTP  (cytosol)
   Genes: PPA_RS04195

23. 2'-Deoxyuridine 5'-diphosphate:oxidized-thioredoxin 2'-oxidoreductase (rxn06075_c0), EC 1.17.4.1
   UDP + trdrd → H2O + dUDP + trdox  (cytosol)
   Genes: PPA_RS10665 or PPA_RS10660

24. ATP:CDP phosphotransferase (rxn00409_c0), EC 2.7.4.6
   ATP + CDP ⇌ ADP + CTP  (cytosol)
   Genes: PPA_RS04195

25. UTP:ammonia ligase(ADP-forming) (rxn00410_c0), EC 6.3.4.2
   ATP + NH3 + UTP ⇌ ADP + Phosphate + CTP + 2 H+  (cytosol)
   Genes: PPA_RS07025

26. 2'-Deoxycytidine 5'-monophosphate phosphohydrolase (rxn01218_c0), EC 3.1.3.-, 3.1.3.5
   H2O + dCMP → Phosphate + Deoxycytidine  (cytosol)
   Genes: PPA_RS13110

27. Deoxycytidine aminohydrolase (rxn01800_c0), EC 3.5.4.14, 3.5.4.5
   H2O + H+ + Deoxycytidine → NH3 + Deoxyuridine  (cytosol)
   Genes: PPA_RS08740

28. dCMP aminohydrolase (rxn01217_c0), EC 3.5.4.12
   H2O + H+ + dCMP → NH3 + dUMP  (cytosol)
   Genes: PPA_RS09800

29. Orotidine-5'-phosphate:diphosphate phospho-alpha-D-ribosyl-transferase (rxn01362_c0), EC 2.4.2.10
   PRPP + Orotate → PPi + H+ + Orotidylic acid  (cytosol)
   Genes: PPA_RS05060

30. orotidine-5'-phosphate carboxy-lyase (UMP-forming) (rxn00710_c0), EC 4.1.1.23
   H+ + Orotidylic acid → CO2 + UMP  (cytosol)
   Genes: PPA_RS05055

31. (S)-Dihydroorotate amidohydrolase (rxn01465_c0), EC 3.5.2.3
   H2O + S-Dihydroorotate ⇌ H+ + N-Carbamoyl-L-aspartate  (cytosol)
   Genes: PPA_RS05030

32. 2',3'-Cyclic CMP 3'-nucleotidohydrolase (rxn02762_c0), EC 3.1.4.16
   H2O + 2',3'-Cyclic CMP → H+ + 3'-CMP  (cytosol)
   Genes: PPA_RS09405

33. Cytidine-5'-monophosphate phosphohydrolase (rxn00363_c0), EC 3.1.3.5, 3.1.3.91
   H2O + CMP → Phosphate + Cytidine  (cytosol)
   Genes: PPA_RS13110

34. ITP:cytidine 5'-phosphotransferase (rxn00707_c0), EC 2.7.1.48
   ITP + Cytidine ⇌ CMP + H+ + IDP  (cytosol)
   Genes: PPA_RS06095

35. Cytidine aminohydrolase (rxn01368_c0), EC 3.5.4.5
   H2O + H+ + Cytidine → NH3 + Uridine  (cytosol)
   Genes: PPA_RS08740

36. 2',3'-Cyclic UMP 3'-nucleotidohydrolase (rxn02522_c0), EC 3.1.4.16
   H2O + 2',3'-Cyclic UMP → H+ + 3'-UMP  (cytosol)
   Genes: PPA_RS09405

37. P1,P4-bis(5'-uridyl)-tetraphosphate uridylohydrolase (rxn00714_c0), EC 3.6.1.17
   H2O + UppppU → UTP + H+ + UMP  (cytosol)
   Genes: PPA_RS06950

38. UTP:L-glutamine amido-ligase (ADP-forming) (rxn00412_c0), EC 6.3.4.2
   H2O + ATP + L-Glutamine + UTP → ADP + Phosphate + L-Glutamate + CTP + 2 H+  (cytosol)
   Genes: PPA_RS07025

39. ATP:UDP phosphotransferase (rxn00117_c0), EC 2.7.4.6
   ATP + UDP ⇌ ADP + UTP  (cytosol)
   Genes: PPA_RS04195

40. hydrogen-carbonate:L-glutamine amido-ligase (ADP-forming, carbamate-phosphorylating) (rxn00414_c0), EC 6.3.5.5
   H2O + 2 ATP + L-Glutamine + H2CO3 → 2 ADP + Phosphate + L-Glutamate + 2 H+ + Carbamoylphosphate  (cytosol)
   Genes: PPA_RS05035 and PPA_RS05040

41. Carbamoyl-phosphate:L-aspartate carbamoyltransferase (rxn01018_c0), EC 2.1.3.2
   L-Aspartate + Carbamoylphosphate → Phosphate + H+ + N-Carbamoyl-L-aspartate  (cytosol)
   Genes: PPA_RS05025

Genes: PPA_RS06095, PPA_RS04195, PPA_RS13110, PPA_RS10755, PPA_RS05055, PPA_RS09800, PPA_RS05060, PPA_RS05030, PPA_RS09405, PPA_RS06910, PPA_RS05285, PPA_RS07470, PPA_RS09120, PPA_RS03930, PPA_RS07000, PPA_RS11005, PPA_RS05020, PPA_RS07025, PPA_RS05025, PPA_RS06950, PPA_RS05035, PPA_RS05040, PPA_RS08740, PPA_RS10665, PPA_RS10660, PPA_RS08700, PPA_RS05310, PPA_RS01265, PPA_RS11670, PPA_RS08455